AGORA2 Staphylococcus aureus M0531: Citric acid cycle
Organism: Staphylococcus aureus M0531
21 reactions and 21 genes.

1. aconitase (half-reaction A, Citrate hydro-lyase) (ACONTa), EC 4.2.1.3
   Citrate ⇌ cis-Aconitate + Water  (cytosol)
   Genes: U1O_RS07910 and unknown gene
   MetaNetX MNXR443

2. aconitase (half-reaction B, Isocitrate hydro-lyase) (ACONTb), EC 4.2.1.3
   cis-Aconitate + Water ⇌ Isocitrate  (cytosol)
   Genes: unknown gene and U1O_RS07910
   MetaNetX MNXR30609

3. isocitrate dehydrogenase NAD irreversible (ICDHxi)
   Isocitrate + Nicotinamide adenine dinucleotide → 2-Oxoglutarate + Carbon dioxide + Nicotinamide adenine dinucleotide - reduced  (cytosol)

4. 2-oxoglutarate synthase (rev) (OOR2r), EC 1.2.7.3
   Carbon dioxide + Reduced ferredoxin + Succinyl-CoA ⇌ 2-Oxoglutarate + Coenzyme A + Oxidized ferredoxin + proton  (cytosol)
   Genes: 1158683.3.702_14.peg
   MetaNetX MNXR84838

5. 2-oxoglutarate dehydrogenase (r0163c), EC 1.2.4.2
   2-Oxoglutarate + proton + Thiamine diphosphate → 3-Carboxy-1-hydroxypropyl-ThPP + Carbon dioxide  (cytosol)
   Genes: 1158683.3.831_12.peg or 1158683.3.832_11.peg
   MetaNetX MNXR70375

6. 3-Carboxy-1-hydroxypropyl-ThPP:lipoamide (3CARLPDH), EC 1.2.4.2
   3-Carboxy-1-hydroxypropyl-ThPP + lipoamide ⇌ S-Succinyldihydrolipoamide + Thiamine diphosphate  (cytosol)
   Genes: 1158683.3.831_12.peg or 1158683.3.832_11.peg
   MetaNetX MNXR79613

7. Isocitrate Dehydrogenase (NADP) (ICDHy), EC 1.1.1.42
   Isocitrate + Nicotinamide adenine dinucleotide phosphate → 2-Oxoglutarate + Carbon dioxide + Nicotinamide adenine dinucleotide phosphate - reduced  (cytosol)
   Genes: 1158683.3.1168_7.peg

8. Oxaloacetate synthase, reversible (OAASr), EC 2.3.3.1, 2.3.3.3, 4.1.3.7
   Citrate + Coenzyme A + proton ⇌ Acetyl-CoA + Water + Oxaloacetate  (cytosol)
   Genes: 1158683.3.1169.peg
   MetaNetX MNXR1298

9. Malate Dehydrogenase (MDH), EC 1.1.1.299, 1.1.1.37
   L-malate + Nicotinamide adenine dinucleotide ⇌ proton + Nicotinamide adenine dinucleotide - reduced + Oxaloacetate  (cytosol)
   Genes: 1158683.3.2066_38.peg or 1158683.3.2394_38.peg
   Rhea 21435; KEGG R00342; MetaNetX MNXR101439

10. phosphoenolpyruvate carboxykinase (PPCK), EC 4.1.1.49
   ATP + Oxaloacetate → ADP + Carbon dioxide + Phosphoenolpyruvate  (cytosol)
   Genes: 1158683.3.1264_20.peg

11. succinate dehyrdogenase (SUCD4), EC 1.3.99.1
   Flavin adenine dinucleotide reduced + Ubiquinone-8 ⇌ Flavin adenine dinucleotide oxidized + Ubiquinol-8  (cytosol)
   Genes: (U1O_RS06870 and U1O_RS06875) or U1O_RS06865
   MetaNetX MNXR84240

12. fumarate reductase (FRD7), EC 1.3.99.1
   Fumarate + Ubiquinol-8 → Ubiquinone-8 + Succinate  (cytosol)

13. succinate dehydrogenase (SUCD1), EC 1.3.5.2
   Flavin adenine dinucleotide oxidized + Succinate ⇌ Flavin adenine dinucleotide reduced + Fumarate  (cytosol)
   Genes: U1O_RS06870 and U1O_RS06875 and U1O_RS06865
   MetaNetX MNXR82874

14. Fumarase (FUM), EC 4.2.1.2
   Fumarate + Water ⇌ L-malate  (cytosol)
   Genes: 1158683.3.1325_36.peg
   Rhea 12463; KEGG R01082; MetaNetX MNXR99705

15. (S)-Malate:FAD oxidoreductase, irreversible (MALFADOi)
   Flavin adenine dinucleotide oxidized + L-malate → Flavin adenine dinucleotide reduced + Oxaloacetate  (cytosol)
   Genes: U1O_RS13270 or U1O_RS14450

16. Malate dehydrogenase (ubiquinone 8 as acceptor) (MDH2), EC 1.1.5.4
   L-malate + Ubiquinone-8 → Oxaloacetate + Ubiquinol-8  (cytosol)
   Genes: 1158683.3.1828_40.peg
   MetaNetX MNXR69427

17. Malate dehydrogenase (menaquinone 8 as acceptor) (MDH3), EC 1.1.5.4
   L-malate + Menaquinone 8 → Menaquinol 8 + Oxaloacetate  (cytosol)
   Genes: 1158683.3.1828_40.peg
   MetaNetX MNXR26688

18. succinate dehydrogenase (irreversible) (SUCDi), EC 1.3.5.2
   Ubiquinone-8 + Succinate → Fumarate + Ubiquinol-8  (cytosol)
   Genes: 1158683.3.557_32.peg or 1158683.3.558_27.peg or 1158683.3.559_28.peg
   MetaNetX MNXR69008

19. succinate dehydrogenase (irreversible) (menaquinone8) (SUCDimq)
   Menaquinone 8 + Succinate → Fumarate + Menaquinol 8  (cytosol)
   Genes: 1158683.3.557_32.peg or 1158683.3.558_27.peg or 1158683.3.559_28.peg

20. succinyl-CoA synthetase (ADP-forming) (SUCOAS), EC 6.2.1.5
   ATP + Coenzyme A + Succinate ⇌ ADP + hydrogenphosphate + Succinyl-CoA  (cytosol)
   Genes: 1158683.3.657_21.peg or 1158683.3.658_20.peg
   MetaNetX MNXR4958

21. succinyl-CoA:enzyme N6-(dihydrolipoyl)lysine S-succinyltransferase, irreversible (r0556ci)
   dihydrolipoamide + Succinyl-CoA → S-Succinyldihydrolipoamide + Coenzyme A  (cytosol)
   Genes: 1158683.3.831_12.peg or 1158683.3.832_11.peg